Geraniol degradation in Escherichia coli O104 H4 str H112180280
Subsystem of AGORA2 Escherichia coli O104 H4 str H112180280, a genome-scale metabolic model of Escherichia coli O104 H4 str H112180280, version 2.01. It holds 4 reactions and 9 genes.

reaction | equation | compartment | EC | gene rule | PMID
GDPDPL: geranyl-diphosphate diphosphate-lyase [(3R)-linalool-forming] | Geranyl diphosphate + H2O <=> (3R)-Linalool + Diphosphate | cytosol | - | WP_001386685.1 or GQU_RS0206675 | -
GRNLOR: geranial:NAD+ oxidoreductase | H2O + NAD+ + trans-Citral <=> Geranic acid + 2 H+ + NADH | cytosol | - | GQU_RS0221475 or WP_001289162.1 or WP_000799956.1 | -
HMHOR: 3-hydroxy-5-methylhex-4-enoyl-CoA:NAD+ oxidoreductase | 3-Hydroxy-5-methylhex-4-enoyl-CoA + NAD+ <=> 5-Methyl-3-oxo-4-hexenoyl-CoA + H+ + NADH | cytosol | - | GQU_RS0224050 or GQU_RS0215520 | -
HMPGCOAAL: 3-hydroxy-3-(4-methylpent-3-en-1-yl)glutaryl-CoA acetate-lyase | 3-Hydroxy-3-(4-methylpent-3-en-1-yl)glutaryl-CoA <=> 7-Methyl-3-oxo-6-octenoyl-CoA + Acetate | cytosol | - | GQU_RS0220500 or WP_000224714.1 | -